Path2Models BMID000000141913: Fructose and mannose metabolism
Organism: Leuconostoc mesenteroides subsp. mesenteroides (strain ATCC 8293 / NCDO 523)
6 reactions and 8 genes.
The model assigns no subsystems; reactions are grouped by the KEGG pathway of their KEGG reaction, so a group may be only a fragment of its pathway. Arrows are two-way because the pipeline did not curate directions.

1. D-glyceraldehyde-3-phosphate aldose-ketose-isomerase (MNXR5115_i), EC 5.3.1.1
   glycerone phosphate ⇌ D-glyceraldehyde 3-phosphate  (intracellular)
   Genes: tpiA

2. alpha-D-Glucose aldose-ketose-isomerase (MNXR59201_i), EC 5.3.1.5
   alpha-D-glucose ⇌ beta-D-fructofuranose  (intracellular)
   Genes: xylA

3. ATP:D-fructose 6-phosphotransferase (MNXR35952_i), EC 2.7.1.1, 2.7.1.4
   H(+) + ADP + beta-D-fructofuranose 6-phosphate(2-) ⇌ beta-D-fructofuranose + ATP  (intracellular)
   Genes: LEUM_RS01400

4. D-mannose-6-phosphate aldose-ketose-isomerase (MNXR35641_i), EC 5.3.1.8
   beta-D-fructofuranose 6-phosphate(2-) ⇌ D-mannopyranose 6-phosphate(2-)  (intracellular)
   Genes: LEUM_RS08625

5. Protein-N(pai)-phosphohistidine:sugar N(pai)-phosphotransferase (MNXR15097_i), EC 2.7.1.69
   2 H(+) + D-mannopyranose 6-phosphate(2-) + Protein histidine ⇌ D-mannopyranose + Protein N(pi)-phospho-L-histidine  (intracellular)
   Genes: LEUM_RS06215 or LEUM_RS08610 or LEUM_RS08615 or LEUM_RS08620

6. ATP:D-mannose 6-phosphotransferase (MNXR2949_i), EC 2.7.1.1, 2.7.1.7
   H(+) + D-mannopyranose 6-phosphate(2-) + ADP ⇌ D-mannopyranose + ATP  (intracellular)
   Genes: LEUM_RS06215 or LEUM_RS08610 or LEUM_RS08615 or LEUM_RS08620